Model Exported from COBRA Toolbox (emilpaulitz/PCM): sulfur assimilation
Organism: an organism or community that the file does not name
7 reactions and 7 genes.

1. APS reductase, EC 1.8.4.9
   2 Glutathione + Adenosine 5-phosphosulfate + 1.4036 prot_G00203 -> Adenosine 5-monophosphate + 2 H+, proton + Sulfite + Glutathione disulfide  (chloroplast)
   Genes: ATTsu_0_1G55180

2. ATP sulfurylase, EC 2.7.7.4
   Adenosine 5-triphosphate + H+, proton + Sulfate + 7.91904 prot_G00783 -> Diphosphate, Pyrophosphate + Adenosine 5-phosphosulfate  (chloroplast)
   Genes: ATTsu_0_3G32160

3. APS reductase, EC 1.8.4.9
   2 Glutathione + Adenosine 5-phosphosulfate + 1.43436 prot_G01119 -> Adenosine 5-monophosphate + 2 H+, proton + Sulfite + Glutathione disulfide  (chloroplast)
   Genes: ATTsu_0_4G14820

4. ATP sulfurylase, EC 2.7.7.4
   Adenosine 5-triphosphate + H+, proton + Sulfate + 5.7425 prot_G01082 -> Diphosphate, Pyrophosphate + Adenosine 5-phosphosulfate  (chloroplast)
   Genes: ATTsu_0_4G21970

5. APS reductase, EC 1.8.4.9
   2 Glutathione + Adenosine 5-phosphosulfate + 1.40251 prot_G01054 -> Adenosine 5-monophosphate + 2 H+, proton + Sulfite + Glutathione disulfide  (chloroplast)
   Genes: ATTsu_0_4G29270

6. ATP sulfurylase, EC 2.7.7.4
   Adenosine 5-triphosphate + H+, proton + Sulfate + 5.76883 prot_G01464 -> Diphosphate, Pyrophosphate + Adenosine 5-phosphosulfate  (chloroplast)
   Genes: ATTsu_0_5G43160

7. SO3 reductase, EC 1.8.7.1
   7 H+, proton + Sulfite + 6 Reduced ferredoxin + 1.84182 prot_G01361 -> 3 H2O, water + 6 Oxidized ferredoxin + Hydrosulfide  (chloroplast)
   Genes: ATTsu_0_5G13470

Genes: ATTsu_0_1G55180, ATTsu_0_4G14820, ATTsu_0_4G29270, ATTsu_0_3G32160, ATTsu_0_4G21970, ATTsu_0_5G43160, ATTsu_0_5G13470